39488.0 (lanl/friendlyNets): Riboflavin metabolism
Organism: Anaerobutyricum hallii
9 reactions and 5 genes.
The model file names no subsystems; reactions are grouped by the subsystem or pathway that their identifiers have in BiGG, VMH, KEGG or MetaCyc, so a group may be only a fragment of its pathway.

reaction | equation | compartment | EC | gene rule | PMID
rxn05040_c0: D-ribulose 5-phosphate formate-lyase (L-3,4-dihydroxybutan-2-one 4-phosphate-forming) | D-Ribulose5-phosphate → Formate + 3-4-dihydroxy-2-butanone4-phosphate + H+ | cytosol | 4.1.99.12 | QUF80420.1 | -
rxn03080_c0: 5-amino-6-(D-ribitylamino)uracil butanedionetransferase | 4--1-D-Ribitylamino-5-aminouracil + 3-4-dihydroxy-2-butanone4-phosphate → 6-7-Dimethyl-8--1-D-ribityllumazine + 2 H2O + Phosphate + H+ | cytosol | 2.5.1.78 | QUF80421.1 | -
rxn00048_c0: 6,7-Dimethyl-8-(1-D-ribityl)lumazine:6,7-dimethyl-8-(1-D-ribityl)lumazine 2,3-butanediyltransferase | H+ + 2 6-7-Dimethyl-8--1-D-ribityllumazine → Riboflavin + 4--1-D-Ribitylamino-5-aminouracil | cytosol | 2.5.1.9 | QUF81610.1 | -
rxn00392_c0: ATP:riboflavin 5'-phosphotransferase | Riboflavin + ATP → FMN + ADP + H+ | cytosol | 2.7.1.26 | QUF79256.1 | -
rxn00122_c0: ATP:FMN adenylyltransferase | ATP + FMN → PPi + FAD | cytosol | 2.7.7.2 | QUF79256.1 | -
rxn00300_c0: GTP 7,8-8,9-dihydrolase (diphosphate-forming) | 3 H2O + GTP → 2,5-Diamino-6-(5'-phosphoribosylamino)-4-pyrimidineone + PPi + Formate + 3 H+ | cytosol | 3.5.4.25 | QUF80420.1 | -
rxn02475_c0: 2,5-Diamino-6-hydroxy-4-(5-phosphoribosylamino)-pyrimidine 2-aminohydrolase | H2O + H+ + 2,5-Diamino-6-(5'-phosphoribosylamino)-4-pyrimidineone → 5-Amino-6--5-phosphoribosylaminouracil + NH3 | cytosol | 3.5.4.26 | QUF80419.1 | -
rxn02474_c0: 5-amino-6-(5-phosphoribitylamino)uracil:NADP+ 1'-oxidoreductase | 5-Amino-6--5-phosphoribitylaminouracil + NADP ⇌ NADPH + H+ + 5-Amino-6--5-phosphoribosylaminouracil | cytosol | 1.1.1.193 | QUF80419.1 | -
rxn10506_c0: 2,5-diamino-6-ribitylamino-4(3H)-pyrimidinone 5'-phosphate deaminase | 2,5-diamino-6-ribitylamino-4(3H)-pyrimidinone 5'-phosphate + H2O + H+ → NH3 + 5-Amino-6--5-phosphoribitylaminouracil | cytosol | 3.5.4.- | QUF80419.1 | -

Genes: QUF80420.1, QUF79256.1, QUF80421.1, QUF81610.1, QUF80419.1